Pathway: Tryptophan metabolism - Riemerella anatipestifer CH3
KEGG pathway rat00380
Organism: Riemerella anatipestifer CH3 (Prokaryotes > Bacteria > Bacteroidota > Riemerella)
Projected from a reference pathway through KEGG orthologs, so not all of it need apply to this organism.
Class: Metabolism > Amino acid metabolism

## Reactions
- 3-Hydroxyanthranilate => Cinnavalininate. 2 3-Hydroxyanthranilate + 4 Oxygen <=> Cinnavalininate + 2 Superoxide + 2 Hydrogen peroxide + 2 H+ (R02670, EC 1.11.1.21, 1.11.1.6). Catalysed by catalase: M949_0897; catalase-peroxidase: M949_0945.
- Indole-3-acetaldehyde => Indole-3-acetate. Indole-3-acetaldehyde + NAD+ + H2O <=> Indole-3-acetate + NADH + H+ (R02678, EC 1.2.1.3). Catalysed by aldehyde dehydrogenase (NAD+): M949_1319.
- 2-Oxoadipate => Glutaryl-CoA. 2-Oxoadipate + CoA + NAD+ <=> Glutaryl-CoA + CO2 + NADH + H+ (R01933, EC 1.2.1.-). Catalysed by dihydrolipoyl dehydrogenase: M949_1966, M949_1696; 2-oxoglutarate dehydrogenase E2 component (dihydrolipoamide succinyltransferase): M949_2040, M949_2122.
- Glutaryl-CoA => Crotonoyl-CoA. Glutaryl-CoA + Electron-transferring flavoprotein <=> Crotonoyl-CoA + Reduced electron-transferring flavoprotein + CO2 (R02488, EC 1.3.8.6). Catalysed by glutaryl-CoA dehydrogenase: M949_2126.
- Acetoacetyl-CoA => Acetyl-CoA. 2 Acetyl-CoA <=> CoA + Acetoacetyl-CoA (R00238, EC 2.3.1.9). Catalysed by acetyl-CoA C-acetyltransferase: M949_1665.
- 5-Hydroxyindoleacetaldehyde => 5-Hydroxyindoleacetate. 5-Hydroxyindoleacetaldehyde + NAD+ + H2O <=> 5-Hydroxyindoleacetate + H+ + NADH (R04903, EC 1.2.1.3). Catalysed by aldehyde dehydrogenase (NAD+): M949_1319.
